Lysine degradation in Bacillus licheniformis DSM 13 = ATCC 14580
Subsystem of KBase model GCF_000011645.1, a genome-scale metabolic model of Bacillus licheniformis DSM 13 = ATCC 14580. It holds 4 reactions and 7 genes.
The model file names no subsystems; reactions are grouped by the subsystem or pathway that their identifiers have in BiGG, VMH, KEGG or MetaCyc, so a group may be only a fragment of its pathway.

reaction | equation | compartment | EC | gene rule | PMID
L-lysine carboxy-lyase (cadaverine-forming) | L-Lysine + H+ → CO2 + Cadaverine | cytosol | 4.1.1.18 | TRNA_RS29835 | -
6-Amino-2-oxohexanoate cyclation | 2-Oxo-6-aminocaproate → H2O + H+ + delta1-Piperideine-2-carboxylate | cytosol | - | - | -
L-Lysine 2,3-aminomutase | L-Lysine ⇌ L-beta-Lysine | cytosol | 5.4.3.2 | TRNA_RS32890 | -
Butanoyl-CoA:(acceptor) 2,3-oxidoreductase | NADH + H+ + Crotonyl-CoA → NAD + Butyryl-CoA | cytosol | 1.3.1.44, 1.3.8.1 | TRNA_RS41000 and TRNA_RS24180 and TRNA_RS40995 and TRNA_RS31915 and TRNA_RS38570 | -